Phosphatidylethanolamine Biosynthesis PE(22:5(4Z,7Z,10Z,13Z,16Z)/22:5(7Z,10Z,13Z,16Z,19Z)) (SMP0087901, PW088920)

Organism: Rattus norvegicus
Category: Metabolite Pathway / Metabolic
Propagated by homology from PW016648

Description:
Phosphatidylethanolamines (PE) are a class of phospholipids that incorporate a phosphoric acid headgroup into a diacylglycerol backbone. They are the second most abundant phospholipid in eukaryotic cell membranes, and contrary to phosphatidylcholine, it is concentrated with phosphatidylserine in the cell membrane's inner leaflet. In the visualization, all enzymes that are dark green in colour are membrane-localized. The first pathway synthesizes phosphatidylethanolamine from ethanolamine via the Kennedy pathway. First, the cytosol-localized enzyme choline/ethanolamine kinase catalyzes the conversion of choline into phosphocholine. Second, choline-phosphate cytidylyltransferase, localized to the endoplasmic reticulum membrane, catalyzes the conversion of phosphocholine to CDP-choline. Last, choline/ethanolaminephosphotransferase catalyzes phosphatidylcholine biosynthesis from CDP-choline. It requires either magnesium or manganese ions as cofactors. Phosphatidylethanolamine is also synthesized from phosphatidylserine at the mitochondrial inner membrane by phosphatidylserine decarboxylase. Phosphatidylserine, itself, is synthesized using a base-exchange reaction with phosphatidylcholine. This reaction is catalyzed by phosphatidylserine synthase which is located in the endoplasmic reticulum membrane.

Reactions and transport:
1. L-Serine + PC(22:5(4Z,7Z,10Z,13Z,16Z)/22:5(7Z,10Z,13Z,16Z,19Z)) => Choline + PS(22:5(4Z,7Z,10Z,13Z,16Z)/22:5(7Z,10Z,13Z,16Z,19Z)); catalyst: Phosphatidylserine synthase 1 (Ptdss1); EC 2.7.8.-
2. Transport: PS(22:5(4Z,7Z,10Z,13Z,16Z)/22:5(7Z,10Z,13Z,16Z,19Z)) [Endoplasmic Reticulum Membrane] => PS(22:5(4Z,7Z,10Z,13Z,16Z)/22:5(7Z,10Z,13Z,16Z,19Z)) [Mitochondrial Inner Membrane]
3. PS(22:5(4Z,7Z,10Z,13Z,16Z)/22:5(7Z,10Z,13Z,16Z,19Z)) => PE(22:5(4Z,7Z,10Z,13Z,16Z)/22:5(7Z,10Z,13Z,16Z,19Z)) + Carbon dioxide; catalyst: Phosphatidylserine decarboxylase proenzyme, mitochondrial (Pisd)
4. Transport: PE(22:5(4Z,7Z,10Z,13Z,16Z)/22:5(7Z,10Z,13Z,16Z,19Z)) [Endoplasmic Reticulum Membrane] => PE(22:5(4Z,7Z,10Z,13Z,16Z)/22:5(7Z,10Z,13Z,16Z,19Z)) [Mitochondrial Inner Membrane]
5. Ethanolamine + Adenosine triphosphate => Adenosine diphosphate + Hydrogen Ion + O-Phosphoethanolamine; catalyst: Choline/ethanolamine kinase (Chka); EC 2.7.1.82
6. Cytidine triphosphate + O-Phosphoethanolamine => CDP-Ethanolamine + Pyrophosphate; catalyst: Ethanolamine-phosphate cytidylyltransferase (Pcyt2); EC 2.7.7.14
7. CDP-Ethanolamine + DG(22:5(4Z,7Z,10Z,13Z,16Z)/22:5(7Z,10Z,13Z,16Z,19Z)/0:0) => Cytidine monophosphate + PE(22:5(4Z,7Z,10Z,13Z,16Z)/22:5(7Z,10Z,13Z,16Z,19Z)); catalyst: Cholinephosphotransferase 1 (Chpt1)

Linked pathways:
Phosphatidylcholine Biosynthesis via PC(22:5(4Z,7Z,10Z,13Z,16Z)/22:5(7Z,10Z,13Z,16Z,19Z))

Proteins:
Phosphatidylserine decarboxylase proenzyme, mitochondrial (Pisd, D3ZAW2); Phosphatidylserine synthase 1 (Ptdss1, Q5PQL5); Ethanolamine-phosphate cytidylyltransferase (Pcyt2, O88637); Choline kinase alpha (Chka, Q01134); Cholinephosphotransferase 1 (Chpt1, Q66H21)

Metabolites:
Adenosine diphosphate; Adenosine triphosphate; CDP-Ethanolamine; Carbon dioxide; Choline; Cytidine monophosphate; Cytidine triphosphate; DG(22:5(4Z,7Z,10Z,13Z,16Z)/22:5(7Z,10Z,13Z,16Z,19Z)/0:0); Ethanolamine; Hydrogen Ion; L-Serine; O-Phosphoethanolamine; PC(22:5(4Z,7Z,10Z,13Z,16Z)/22:5(7Z,10Z,13Z,16Z,19Z)); PE(22:5(4Z,7Z,10Z,13Z,16Z)/22:5(7Z,10Z,13Z,16Z,19Z)); PS(22:5(4Z,7Z,10Z,13Z,16Z)/22:5(7Z,10Z,13Z,16Z,19Z)); Pyrophosphate

References:
PMID 15057822, PMID 15632090, PMID 22673903, PMID 15489334, PMID 6862014, PMID 2618245